AGORA2 Staphylococcus hominis subsp hominis ZBW5: Purine catabolism
Organism: Staphylococcus hominis subsp hominis ZBW5
13 reactions and 14 genes.

1. 5aizc decarboxylase, EC 4.1.1.21
   5-amino-1-(5-phospho-D-ribosyl)imidazole-4-carboxylate + proton → 5-amino-1-(5-phospho-D-ribosyl)imidazole + Carbon dioxide  (cytosol)
   Genes: (A11W_RS0107720 and A11W_RS0107715) or A11W_RS0107715 or A11W_RS0107720

2. 5-Hydroxyisourate amidohydrolase
   5-Hydroxyisourate + Water ⇌ 5-Hydroxy-2-oxo-4-ureido-2,5-dihydro-1H-imidazole-5-carboxylate + proton  (cytosol)
   Genes: A11W_RS0100165 or WP_017174558.1

3. adenosine hydrolase, EC 3.2.2.8
   Adenosine + Water → Adenine + D-ribose  (cytosol)
   Genes: A11W_RS0107760

4. Purine-Nucleoside Phosphorylase (Deoxyadenosine), EC 2.4.2.1
   2-deoxyadenosine + hydrogenphosphate ⇌ 2-Deoxy-D-ribose 1-phosphate + Adenine  (cytosol)
   Genes: A11W_RS0109735 or WP_017176091.1

5. Purine-Nucleoside Phosphorylase (Deoxyguanosine), EC 2.4.2.1, 2.4.2.4
   Deoxyguanosine + hydrogenphosphate ⇌ 2-Deoxy-D-ribose 1-phosphate + Guanine  (cytosol)
   Genes: A11W_RS0109735 or WP_017176091.1

6. Purine-Nucleoside Phosphorylase (Deoxyinosine), EC 2.4.2.1, 2.4.2.4
   Deoxyinosine + hydrogenphosphate ⇌ 2-Deoxy-D-ribose 1-phosphate + Hypoxanthine  (cytosol)
   Genes: A11W_RS0109735 or WP_017176091.1

7. Purine-Nucleoside Phosphorylase (Inosine), EC 2.4.2.1, 2.4.2.15
   Inosine + hydrogenphosphate ⇌ Hypoxanthine + alpha-D-Ribose 1-phosphate  (cytosol)
   Genes: A11W_RS0109735 or WP_017176091.1

8. Purine nucleoside:orthophosphate ribosyltransferase
   Nebularine + hydrogenphosphate ⇌ Purine + alpha-D-Ribose 1-phosphate  (cytosol)
   Genes: WP_017176091.1

9. Purine-Nucleoside Phosphorylase (Guanosine), EC 2.4.2.1, 2.4.2.15
   Guanosine + hydrogenphosphate ⇌ Guanine + alpha-D-Ribose 1-phosphate  (cytosol)
   Genes: A11W_RS0109735 or WP_017176091.1

10. Urate-3-ribonucleoside:orthophosphate D-ribosyltransferase
   hydrogenphosphate + Urate-3-ribonucleoside ⇌ alpha-D-Ribose 1-phosphate + Urate  (cytosol)
   Genes: WP_017176093.1 or A11W_RS0109745

11. Allantoate amidinohydrolase, EC 3.5.3.4
   allantoate + Water ⇌ (-)-Ureidoglycolate + Urea  (cytosol)
   Genes: WP_017174907.1

12. xanthine phosphoribosyltransferase, EC 2.4.2.22, 2.4.2.8
   5-Phospho-alpha-D-ribose 1-diphosphate + Xanthine → Diphosphate + Xanthosine 5-phosphate  (cytosol)
   Genes: 1185421.3.774.peg

13. Xanthine phosphoribosyltransferase, reversible, EC 2.4.2.22, 2.4.2.8
   Diphosphate + Xanthosine 5-phosphate ⇌ 5-Phospho-alpha-D-ribose 1-diphosphate + Xanthine  (cytosol)
   Genes: A11W_RS0111800 or (WP_017175180.1 or A11W_RS0103975)